One subsystem of modelSCE_hLF (edkerk/pcSecYeastSpecies), a genome-scale metabolic model of Saccharomyces cerevisiae S288C: 9745 reactions and 290 genes (part 40 of 43).
The model file names no subsystems; reactions are grouped by the subsystem or pathway that their identifiers have in BiGG, VMH, KEGG or MetaCyc, so a group may be only a fragment of its pathway.

- YPL085W_mature_COPI_G1 [cytoplasm] => YPL085W_mature [endoplasmic reticulum]. YPL085W mature GLER COPI uncoating and fission Rer1p Ret2p Cop1p Sec27p Sec21p Bet1p, no gene assigned.
- YPL085W_mature [endoplasmic reticulum] => YPL085W_folding [endoplasmic reticulum membrane]. YPL085W_mature_GLER3_final demand, no gene assigned.
- 7 H2O [cytoplasm] + 7 ATP [cytoplasm] + YPL094C_translocate_3 [cytoplasm] => 7 H+ [cytoplasm] + 7 phosphate [cytoplasm] + 7 ADP [cytoplasm] + YPL094C [endoplasmic reticulum]. YPL094C_Post_translation_PSTA_sec_BIP_NEFS_complex, no gene assigned.
- 8 Ubiquitin_for_Transfer [cytoplasm] + YPL094C_misf_G5 [endoplasmic reticulum] => 8 Ubiquitin [cytoplasm] + YPL094C_misf_G6 [cytoplasm]. YPL094C_ERADM_sec_Sbh1p_Sss1p_Ssh1p_Cdc48p_Ubx2p_Ufd1p_Npl4p_complex, no gene assigned.
- YPL094C_COP_coated [endoplasmic reticulum] => YPL094C_COP_coated [cytoplasm]. YPL094C_COPII_common_ERGLA_Sec12p_Sar1p_Sec23p_Sec24p_Erv29p COPII formation, no gene assigned.
- H2O [cytoplasm] + GTP [cytoplasm] + YPL094C_COP_coated [cytoplasm] => H+ [cytoplasm] + phosphate [cytoplasm] + GDP [cytoplasm] + YPL094C [Golgi]. YPL094C_COPII_common_ERGLA_Ypt1p_Uso1p_bug1p_Bet3p_Bet5p_Trs20p_Trs23p_Trs31p_Trs33p COPII fusion, no gene assigned.
- 2 H2O [cytoplasm] + 2 GTP [cytoplasm] + YPL094C_mature [Golgi] => 2 H+ [cytoplasm] + 2 phosphate [cytoplasm] + 2 GDP [cytoplasm] + YPL094C_mature_COPI_G1 [cytoplasm]. YPL094C mature GLER COPI formation Arf1p Gea1p Gea2p Rer1p Erd2p Cop1p Sec26p Sec27p Sec21p Ret2p Sec28p Ret3p, no gene assigned.
- YPL094C_mature_COPI_G1 [cytoplasm] => YPL094C_mature [endoplasmic reticulum]. YPL094C mature GLER COPI uncoating and fission Rer1p Ret2p Cop1p Sec27p Sec21p Bet1p, no gene assigned.
- YPL094C_mature [endoplasmic reticulum] => YPL094C_folding [endoplasmic reticulum membrane]. YPL094C_mature_GLER3_final demand, no gene assigned.
- H2O [cytoplasm] + YPL210C_translocate_3 [cytoplasm] => YPL210C [endoplasmic reticulum] + YPL210C_sp [endoplasmic reticulum]. YPL210C Signal peptidase, no gene assigned.
- YPL210C_sp [endoplasmic reticulum] => YPL210C_sp [cytoplasm]. YPL210C_export sp to cytosol, no gene assigned.
- 8 Ubiquitin_for_Transfer [cytoplasm] + YPL210C_misf_G5 [endoplasmic reticulum] => 8 Ubiquitin [cytoplasm] + YPL210C_misf_G6 [cytoplasm]. YPL210C_Survaliancecplx formation of misfoled protein_Yos9p_Hrd1p_Hrd3p, no gene assigned.
- YPL210C_COP_coated [endoplasmic reticulum] => YPL210C_COP_coated [cytoplasm]. YPL210C_COPII_common_ERGLA_Sec12p_Sar1p_Sec23p_Sec24p_Erv29p COPII formation, no gene assigned.
- H2O [cytoplasm] + GTP [cytoplasm] + YPL210C_COP_coated [cytoplasm] => H+ [cytoplasm] + phosphate [cytoplasm] + GDP [cytoplasm] + YPL210C [Golgi]. YPL210C_COPII_common_ERGLA_Ypt1p_Uso1p_bug1p_Bet3p_Bet5p_Trs20p_Trs23p_Trs31p_Trs33p COPII fusion, no gene assigned.
- 2 H2O [cytoplasm] + 2 GTP [cytoplasm] + YPL210C_mature [Golgi] => 2 H+ [cytoplasm] + 2 phosphate [cytoplasm] + 2 GDP [cytoplasm] + YPL210C_mature_COPI_G1 [cytoplasm]. YPL210C mature GLER COPI formation Arf1p Gea1p Gea2p Rer1p Erd2p Cop1p Sec26p Sec27p Sec21p Ret2p Sec28p Ret3p, no gene assigned.
- YPL210C_mature_COPI_G1 [cytoplasm] => YPL210C_mature [endoplasmic reticulum]. YPL210C mature GLER COPI uncoating and fission Rer1p Ret2p Cop1p Sec27p Sec21p Bet1p, no gene assigned.
- H2O [cytoplasm] + YPL218W_translocate_3 [cytoplasm] => YPL218W [endoplasmic reticulum] + YPL218W_sp [endoplasmic reticulum]. YPL218W Signal peptidase, no gene assigned.
- YPL218W_sp [endoplasmic reticulum] => YPL218W_sp [cytoplasm]. YPL218W_export sp to cytosol, no gene assigned.
- 8 Ubiquitin_for_Transfer [cytoplasm] + YPL218W_misf_G5 [endoplasmic reticulum] => 8 Ubiquitin [cytoplasm] + YPL218W_misf_G6 [cytoplasm]. YPL218W_Survaliancecplx formation of misfoled protein_Yos9p_Hrd1p_Hrd3p, no gene assigned.
- YPL218W_COP_coated [endoplasmic reticulum] => YPL218W_COP_coated [cytoplasm]. YPL218W_COPII_common_ERGLA_Sec12p_Sar1p_Sec23p_Sec24p_Erv29p COPII formation, no gene assigned.
- H2O [cytoplasm] + GTP [cytoplasm] + YPL218W_COP_coated [cytoplasm] => H+ [cytoplasm] + phosphate [cytoplasm] + GDP [cytoplasm] + YPL218W [Golgi]. YPL218W_COPII_common_ERGLA_Ypt1p_Uso1p_bug1p_Bet3p_Bet5p_Trs20p_Trs23p_Trs31p_Trs33p COPII fusion, no gene assigned.
- 2 H2O [cytoplasm] + 2 GTP [cytoplasm] + YPL218W_mature [Golgi] => 2 H+ [cytoplasm] + 2 phosphate [cytoplasm] + 2 GDP [cytoplasm] + YPL218W_mature_COPI_G1 [cytoplasm]. YPL218W mature GLER COPI formation Arf1p Gea1p Gea2p Rer1p Erd2p Cop1p Sec26p Sec27p Sec21p Ret2p Sec28p Ret3p, no gene assigned.
- YPL218W_mature_COPI_G1 [cytoplasm] => YPL218W_mature [endoplasmic reticulum]. YPL218W mature GLER COPI uncoating and fission Rer1p Ret2p Cop1p Sec27p Sec21p Bet1p, no gene assigned.
- YPL218W_mature [endoplasmic reticulum] => YPL218W_folding [endoplasmic reticulum membrane]. YPL218W_mature_GLER3_final demand, no gene assigned.
- YPL243W_peptide [cytoplasm] => YPL243W_peptide [nucleus]. Importing YPL243W into n, no gene assigned.
- YPL243W_subunit [nucleus] => YPL243W_subunit [cytoplasm]. export YPL243W subunit from n, no gene assigned.
- 21 H2O [cytoplasm] + 21 ATP [cytoplasm] + YPR029C_translocate_3 [cytoplasm] => 21 H+ [cytoplasm] + 21 phosphate [cytoplasm] + 21 ADP [cytoplasm] + YPR029C [endoplasmic reticulum]. YPR029C_Post_translation_PSTA_sec_BIP_NEFS_complex, no gene assigned.
- 8 Ubiquitin_for_Transfer [cytoplasm] + YPR029C_misf_G5 [endoplasmic reticulum] => 8 Ubiquitin [cytoplasm] + YPR029C_misf_G6 [cytoplasm]. YPR029C_Survaliancecplx formation of misfoled protein_Yos9p_Hrd1p_Hrd3p, no gene assigned.
- YPR029C_COP_coated [endoplasmic reticulum] => YPR029C_COP_coated [cytoplasm]. YPR029C_COPII_common_ERGLA_Sec12p_Sar1p_Sec23p_Sec24p_Erv29p COPII formation, no gene assigned.
- H2O [cytoplasm] + GTP [cytoplasm] + YPR029C_COP_coated [cytoplasm] => H+ [cytoplasm] + phosphate [cytoplasm] + GDP [cytoplasm] + YPR029C [Golgi]. YPR029C_COPII_common_ERGLA_Ypt1p_Uso1p_bug1p_Bet3p_Bet5p_Trs20p_Trs23p_Trs31p_Trs33p COPII fusion, no gene assigned.
- H2O [cytoplasm] + YPR037C_translocate_3 [cytoplasm] => YPR037C [endoplasmic reticulum] + YPR037C_sp [endoplasmic reticulum]. YPR037C Signal peptidase, no gene assigned.
- YPR037C_sp [endoplasmic reticulum] => YPR037C_sp [cytoplasm]. YPR037C_export sp to cytosol, no gene assigned.
- 8 Ubiquitin_for_Transfer [cytoplasm] + YPR037C_DSB_misf_G5 [endoplasmic reticulum] => 8 Ubiquitin [cytoplasm] + YPR037C_DSB_misf_G6 [cytoplasm]. YPR037C DSB ERADM sec Sbh1p Sss1p Ssh1p Cdc48p Ubx2p Ufd1p Npl4p complex, no gene assigned.
- YPR037C_DSB_COP_coated [endoplasmic reticulum] => YPR037C_DSB_COP_coated [cytoplasm]. YPR037C_DSB_COPII_common_ERGLA_Sec12p_Sar1p_Sec23p_Sec24p_Erv29p COPII formation, no gene assigned.
- H2O [cytoplasm] + GTP [cytoplasm] + YPR037C_DSB_COP_coated [cytoplasm] => H+ [cytoplasm] + phosphate [cytoplasm] + GDP [cytoplasm] + YPR037C_DSB [Golgi]. YPR037C_DSB_COPII_common_ERGLA_Ypt1p_Uso1p_bug1p_Bet3p_Bet5p_Trs20p_Trs23p_Trs31p_Trs33p COPII fusion, no gene assigned.
- 2 H2O [cytoplasm] + 2 GTP [cytoplasm] + YPR037C_DSB_mature [Golgi] => 2 H+ [cytoplasm] + 2 phosphate [cytoplasm] + 2 GDP [cytoplasm] + YPR037C_DSB_mature_COPI_G1 [cytoplasm]. YPR037C DSB mature GLER COPI formation Arf1p Gea1p Gea2p Rer1p Erd2p Cop1p Sec26p Sec27p Sec21p Ret2p Sec28p Ret3p, no gene assigned.
- YPR037C_DSB_mature_COPI_G1 [cytoplasm] => YPR037C_mature [endoplasmic reticulum]. YPR037C DSB mature GLER COPI uncoating and fission Rer1p Ret2p Cop1p Sec27p Sec21p Bet1p, no gene assigned.
- YPR037C_mature [endoplasmic reticulum] => YPR037C_folding [endoplasmic reticulum membrane]. YPR037C_DSB_mature_GLER3_final demand, no gene assigned.
- 11 H2O [cytoplasm] + 11 ATP [cytoplasm] + YPR173C_translocate_3 [cytoplasm] => 11 H+ [cytoplasm] + 11 phosphate [cytoplasm] + 11 ADP [cytoplasm] + YPR173C [endoplasmic reticulum]. YPR173C_Post_translation_PSTA_sec_BIP_NEFS_complex, no gene assigned.
- 8 Ubiquitin_for_Transfer [cytoplasm] + YPR173C_misf_G5 [endoplasmic reticulum] => 8 Ubiquitin [cytoplasm] + YPR173C_misf_G6 [cytoplasm]. YPR173C_Survaliancecplx formation of misfoled protein_Yos9p_Hrd1p_Hrd3p, no gene assigned.
- YPR173C_COP_coated [endoplasmic reticulum] => YPR173C_COP_coated [cytoplasm]. YPR173C_COPII_common_ERGLA_Sec12p_Sar1p_Sec23p_Sec24p_Erv29p COPII formation, no gene assigned.
- H2O [cytoplasm] + GTP [cytoplasm] + YPR173C_COP_coated [cytoplasm] => H+ [cytoplasm] + phosphate [cytoplasm] + GDP [cytoplasm] + YPR173C [Golgi]. YPR173C_COPII_common_ERGLA_Ypt1p_Uso1p_bug1p_Bet3p_Bet5p_Trs20p_Trs23p_Trs31p_Trs33p COPII fusion, no gene assigned.
- 2 H2O [cytoplasm] + 2 GTP [cytoplasm] + YPR173C_mature [Golgi] => 2 H+ [cytoplasm] + 2 phosphate [cytoplasm] + 2 GDP [cytoplasm] + YPR173C_mature_COPI_G1 [cytoplasm]. YPR173C mature GLER COPI formation Arf1p Gea1p Gea2p Rer1p Erd2p Cop1p Sec26p Sec27p Sec21p Ret2p Sec28p Ret3p, no gene assigned.
- YPR173C_mature_COPI_G1 [cytoplasm] => YPR173C_mature [endoplasmic reticulum]. YPR173C mature GLER COPI uncoating and fission Rer1p Ret2p Cop1p Sec27p Sec21p Bet1p, no gene assigned.
- YPR173C_mature [endoplasmic reticulum] => YPR173C_folding [endoplasmic reticulum membrane]. YPR173C_mature_GLER3_final demand, no gene assigned.
- YAL025C_peptide [cytoplasm] => YAL025C_peptide [nucleus]. Importing YAL025C into n, no gene assigned.
- YAL025C_subunit [nucleus] => YAL025C_subunit [cytoplasm]. export YAL025C subunit from n, no gene assigned.
- YBR142W_peptide [cytoplasm] => YBR142W_peptide [nucleus]. Importing YBR142W into n, no gene assigned.
- YBR142W_subunit [nucleus] => YBR142W_subunit [cytoplasm]. export YBR142W subunit from n, no gene assigned.
- YBR247C_peptide [cytoplasm] => YBR247C_peptide [nucleus]. Importing YBR247C into n, no gene assigned.
- YBR247C_subunit [nucleus] => YBR247C_subunit [cytoplasm]. export YBR247C subunit from n, no gene assigned.
- YCL031C_peptide [cytoplasm] => YCL031C_peptide [nucleus]. Importing YCL031C into n, no gene assigned.
- YCL031C_subunit [nucleus] => YCL031C_subunit [cytoplasm]. export YCL031C subunit from n, no gene assigned.
- YCL054W_peptide [cytoplasm] => YCL054W_peptide [nucleus]. Importing YCL054W into n, no gene assigned.
- YCL054W_subunit [nucleus] => YCL054W_subunit [cytoplasm]. export YCL054W subunit from n, no gene assigned.
- YCL059C_peptide [cytoplasm] => YCL059C_peptide [nucleus]. Importing YCL059C into n, no gene assigned.
- YCL059C_subunit [nucleus] => YCL059C_subunit [cytoplasm]. export YCL059C subunit from n, no gene assigned.
- YCR057C_peptide [cytoplasm] => YCR057C_peptide [nucleus]. Importing YCR057C into n, no gene assigned.
- YCR057C_subunit [nucleus] => YCR057C_subunit [cytoplasm]. export YCR057C subunit from n, no gene assigned.
- YCR072C_peptide [cytoplasm] => YCR072C_peptide [nucleus]. Importing YCR072C into n, no gene assigned.
- YCR072C_subunit [nucleus] => YCR072C_subunit [cytoplasm]. export YCR072C subunit from n, no gene assigned.
- YDL014W_peptide [cytoplasm] => YDL014W_peptide [nucleus]. Importing YDL014W into n, no gene assigned.
- YDL014W_subunit [nucleus] => YDL014W_subunit [cytoplasm]. export YDL014W subunit from n, no gene assigned.
- YDL031W_peptide [cytoplasm] => YDL031W_peptide [nucleus]. Importing YDL031W into n, no gene assigned.
- YDL031W_subunit [nucleus] => YDL031W_subunit [cytoplasm]. export YDL031W subunit from n, no gene assigned.
- YDL148C_peptide [cytoplasm] => YDL148C_peptide [nucleus]. Importing YDL148C into n, no gene assigned.
- YDL148C_subunit [nucleus] => YDL148C_subunit [cytoplasm]. export YDL148C subunit from n, no gene assigned.
- YDL153C_peptide [cytoplasm] => YDL153C_peptide [nucleus]. Importing YDL153C into n, no gene assigned.
- YDL153C_subunit [nucleus] => YDL153C_subunit [cytoplasm]. export YDL153C subunit from n, no gene assigned.
- YDL213C_peptide [cytoplasm] => YDL213C_peptide [nucleus]. Importing YDL213C into n, no gene assigned.
- YDL213C_subunit [nucleus] => YDL213C_subunit [cytoplasm]. export YDL213C subunit from n, no gene assigned.
- YDR021W_peptide [cytoplasm] => YDR021W_peptide [nucleus]. Importing YDR021W into n, no gene assigned.
- YDR021W_subunit [nucleus] => YDR021W_subunit [cytoplasm]. export YDR021W subunit from n, no gene assigned.
- YDR060W_peptide [cytoplasm] => YDR060W_peptide [nucleus]. Importing YDR060W into n, no gene assigned.
- YDR060W_subunit [nucleus] => YDR060W_subunit [cytoplasm]. export YDR060W subunit from n, no gene assigned.
- YDR087C_peptide [cytoplasm] => YDR087C_peptide [nucleus]. Importing YDR087C into n, no gene assigned.
- YDR087C_subunit [nucleus] => YDR087C_subunit [cytoplasm]. export YDR087C subunit from n, no gene assigned.
- YDR312W_peptide [cytoplasm] => YDR312W_peptide [nucleus]. Importing YDR312W into n, no gene assigned.
- YDR312W_subunit [nucleus] => YDR312W_subunit [cytoplasm]. export YDR312W subunit from n, no gene assigned.
- YDR324C_peptide [cytoplasm] => YDR324C_peptide [nucleus]. Importing YDR324C into n, no gene assigned.
- YDR324C_subunit [nucleus] => YDR324C_subunit [cytoplasm]. export YDR324C subunit from n, no gene assigned.
- YDR339C_peptide [cytoplasm] => YDR339C_peptide [nucleus]. Importing YDR339C into n, no gene assigned.
- YDR339C_subunit [nucleus] => YDR339C_subunit [cytoplasm]. export YDR339C subunit from n, no gene assigned.
- YDR365C_peptide [cytoplasm] => YDR365C_peptide [nucleus]. Importing YDR365C into n, no gene assigned.
- YDR365C_subunit [nucleus] => YDR365C_subunit [cytoplasm]. export YDR365C subunit from n, no gene assigned.
- YDR412W_peptide [cytoplasm] => YDR412W_peptide [nucleus]. Importing YDR412W into n, no gene assigned.
- YDR412W_subunit [nucleus] => YDR412W_subunit [cytoplasm]. export YDR412W subunit from n, no gene assigned.
- YDR449C_peptide [cytoplasm] => YDR449C_peptide [nucleus]. Importing YDR449C into n, no gene assigned.
- YDR449C_subunit [nucleus] => YDR449C_subunit [cytoplasm]. export YDR449C subunit from n, no gene assigned.
- YDR496C_peptide [cytoplasm] => YDR496C_peptide [nucleus]. Importing YDR496C into n, no gene assigned.
- YDR496C_subunit [nucleus] => YDR496C_subunit [cytoplasm]. export YDR496C subunit from n, no gene assigned.
- YEL026W_peptide [cytoplasm] => YEL026W_peptide [nucleus]. Importing YEL026W into n, no gene assigned.
- YEL026W_subunit [nucleus] => YEL026W_subunit [cytoplasm]. export YEL026W subunit from n, no gene assigned.
- YEL055C_peptide [cytoplasm] => YEL055C_peptide [nucleus]. Importing YEL055C into n, no gene assigned.
- YEL055C_subunit [nucleus] => YEL055C_subunit [cytoplasm]. export YEL055C subunit from n, no gene assigned.
- YER002W_peptide [cytoplasm] => YER002W_peptide [nucleus]. Importing YER002W into n, no gene assigned.
- YER002W_subunit [nucleus] => YER002W_subunit [cytoplasm]. export YER002W subunit from n, no gene assigned.
- YER006W_peptide [cytoplasm] => YER006W_peptide [nucleus]. Importing YER006W into n, no gene assigned.
- YER006W_subunit [nucleus] => YER006W_subunit [cytoplasm]. export YER006W subunit from n, no gene assigned.
- YER082C_peptide [cytoplasm] => YER082C_peptide [nucleus]. Importing YER082C into n, no gene assigned.
- YER082C_subunit [nucleus] => YER082C_subunit [cytoplasm]. export YER082C subunit from n, no gene assigned.
- YER126C_peptide [cytoplasm] => YER126C_peptide [nucleus]. Importing YER126C into n, no gene assigned.
- YER126C_subunit [nucleus] => YER126C_subunit [cytoplasm]. export YER126C subunit from n, no gene assigned.
- YER127W_peptide [cytoplasm] => YER127W_peptide [nucleus]. Importing YER127W into n, no gene assigned.
- YER127W_subunit [nucleus] => YER127W_subunit [cytoplasm]. export YER127W subunit from n, no gene assigned.
- YFL002C_peptide [cytoplasm] => YFL002C_peptide [nucleus]. Importing YFL002C into n, no gene assigned.
- YFL002C_subunit [nucleus] => YFL002C_subunit [cytoplasm]. export YFL002C subunit from n, no gene assigned.
- YFR001W_peptide [cytoplasm] => YFR001W_peptide [nucleus]. Importing YFR001W into n, no gene assigned.
- YFR001W_subunit [nucleus] => YFR001W_subunit [cytoplasm]. export YFR001W subunit from n, no gene assigned.
- YGL029W_peptide [cytoplasm] => YGL029W_peptide [nucleus]. Importing YGL029W into n, no gene assigned.
- YGL029W_subunit [nucleus] => YGL029W_subunit [cytoplasm]. export YGL029W subunit from n, no gene assigned.
- YGL078C_peptide [cytoplasm] => YGL078C_peptide [nucleus]. Importing YGL078C into n, no gene assigned.
- YGL078C_subunit [nucleus] => YGL078C_subunit [cytoplasm]. export YGL078C subunit from n, no gene assigned.
- YGL111W_peptide [cytoplasm] => YGL111W_peptide [nucleus]. Importing YGL111W into n, no gene assigned.
- YGL111W_subunit [nucleus] => YGL111W_subunit [cytoplasm]. export YGL111W subunit from n, no gene assigned.
- YGL120C_peptide [cytoplasm] => YGL120C_peptide [nucleus]. Importing YGL120C into n, no gene assigned.
- YGL120C_subunit [nucleus] => YGL120C_subunit [cytoplasm]. export YGL120C subunit from n, no gene assigned.
- YGL171W_peptide [cytoplasm] => YGL171W_peptide [nucleus]. Importing YGL171W into n, no gene assigned.
- YGL171W_subunit [nucleus] => YGL171W_subunit [cytoplasm]. export YGL171W subunit from n, no gene assigned.
- YGL246C_peptide [cytoplasm] => YGL246C_peptide [nucleus]. Importing YGL246C into n, no gene assigned.
- YGL246C_subunit [nucleus] => YGL246C_subunit [cytoplasm]. export YGL246C subunit from n, no gene assigned.
- YGR081C_peptide [cytoplasm] => YGR081C_peptide [nucleus]. Importing YGR081C into n, no gene assigned.
- YGR081C_subunit [nucleus] => YGR081C_subunit [cytoplasm]. export YGR081C subunit from n, no gene assigned.
- YGR090W_peptide [cytoplasm] => YGR090W_peptide [nucleus]. Importing YGR090W into n, no gene assigned.
- YGR090W_subunit [nucleus] => YGR090W_subunit [cytoplasm]. export YGR090W subunit from n, no gene assigned.
- YGR103W_peptide [cytoplasm] => YGR103W_peptide [nucleus]. Importing YGR103W into n, no gene assigned.
- YGR103W_subunit [nucleus] => YGR103W_subunit [cytoplasm]. export YGR103W subunit from n, no gene assigned.
- YGR128C_peptide [cytoplasm] => YGR128C_peptide [nucleus]. Importing YGR128C into n, no gene assigned.
- YGR128C_subunit [nucleus] => YGR128C_subunit [cytoplasm]. export YGR128C subunit from n, no gene assigned.
- YGR159C_peptide [cytoplasm] => YGR159C_peptide [nucleus]. Importing YGR159C into n, no gene assigned.
- YGR159C_subunit [nucleus] => YGR159C_subunit [cytoplasm]. export YGR159C subunit from n, no gene assigned.
- YGR245C_peptide [cytoplasm] => YGR245C_peptide [nucleus]. Importing YGR245C into n, no gene assigned.
- YGR245C_subunit [nucleus] => YGR245C_subunit [cytoplasm]. export YGR245C subunit from n, no gene assigned.
- YGR251W_peptide [cytoplasm] => YGR251W_peptide [nucleus]. Importing YGR251W into n, no gene assigned.
- YGR251W_subunit [nucleus] => YGR251W_subunit [cytoplasm]. export YGR251W subunit from n, no gene assigned.
- YGR276C_peptide [cytoplasm] => YGR276C_peptide [nucleus]. Importing YGR276C into n, no gene assigned.
- YGR276C_subunit [nucleus] => YGR276C_subunit [cytoplasm]. export YGR276C subunit from n, no gene assigned.
- YGR280C_peptide [cytoplasm] => YGR280C_peptide [nucleus]. Importing YGR280C into n, no gene assigned.
- YGR280C_subunit [nucleus] => YGR280C_subunit [cytoplasm]. export YGR280C subunit from n, no gene assigned.
- YHR052W_peptide [cytoplasm] => YHR052W_peptide [nucleus]. Importing YHR052W into n, no gene assigned.
- YHR052W_subunit [nucleus] => YHR052W_subunit [cytoplasm]. export YHR052W subunit from n, no gene assigned.
- YHR065C_peptide [cytoplasm] => YHR065C_peptide [nucleus]. Importing YHR065C into n, no gene assigned.
- YHR065C_subunit [nucleus] => YHR065C_subunit [cytoplasm]. export YHR065C subunit from n, no gene assigned.
- YHR066W_peptide [cytoplasm] => YHR066W_peptide [nucleus]. Importing YHR066W into n, no gene assigned.
- YHR066W_subunit [nucleus] => YHR066W_subunit [cytoplasm]. export YHR066W subunit from n, no gene assigned.
- YHR085W_peptide [cytoplasm] => YHR085W_peptide [nucleus]. Importing YHR085W into n, no gene assigned.
- YHR085W_subunit [nucleus] => YHR085W_subunit [cytoplasm]. export YHR085W subunit from n, no gene assigned.
- YHR088W_peptide [cytoplasm] => YHR088W_peptide [nucleus]. Importing YHR088W into n, no gene assigned.
- YHR088W_subunit [nucleus] => YHR088W_subunit [cytoplasm]. export YHR088W subunit from n, no gene assigned.
- YHR148W_peptide [cytoplasm] => YHR148W_peptide [nucleus]. Importing YHR148W into n, no gene assigned.
- YHR148W_subunit [nucleus] => YHR148W_subunit [cytoplasm]. export YHR148W subunit from n, no gene assigned.
- YHR169W_peptide [cytoplasm] => YHR169W_peptide [nucleus]. Importing YHR169W into n, no gene assigned.
- YHR169W_subunit [nucleus] => YHR169W_subunit [cytoplasm]. export YHR169W subunit from n, no gene assigned.
- YHR196W_peptide [cytoplasm] => YHR196W_peptide [nucleus]. Importing YHR196W into n, no gene assigned.
- YHR196W_subunit [nucleus] => YHR196W_subunit [cytoplasm]. export YHR196W subunit from n, no gene assigned.
- YHR197W_peptide [cytoplasm] => YHR197W_peptide [nucleus]. Importing YHR197W into n, no gene assigned.
- YHR197W_subunit [nucleus] => YHR197W_subunit [cytoplasm]. export YHR197W subunit from n, no gene assigned.
- YIL091C_peptide [cytoplasm] => YIL091C_peptide [nucleus]. Importing YIL091C into n, no gene assigned.
- YIL091C_subunit [nucleus] => YIL091C_subunit [cytoplasm]. export YIL091C subunit from n, no gene assigned.
- YIL148W_peptide [cytoplasm] => YIL148W_peptide [nucleus]. Importing YIL148W into n, no gene assigned.
- YIL148W_subunit [nucleus] => YIL148W_subunit [cytoplasm]. export YIL148W subunit from n, no gene assigned.
- YIR026C_peptide [cytoplasm] => YIR026C_peptide [nucleus]. Importing YIR026C into n, no gene assigned.
- YIR026C_subunit [nucleus] => YIR026C_subunit [cytoplasm]. export YIR026C subunit from n, no gene assigned.
- YJL010C_peptide [cytoplasm] => YJL010C_peptide [nucleus]. Importing YJL010C into n, no gene assigned.
- YJL010C_subunit [nucleus] => YJL010C_subunit [cytoplasm]. export YJL010C subunit from n, no gene assigned.
- YJL033W_peptide [cytoplasm] => YJL033W_peptide [nucleus]. Importing YJL033W into n, no gene assigned.
- YJL033W_subunit [nucleus] => YJL033W_subunit [cytoplasm]. export YJL033W subunit from n, no gene assigned.
- YJL050W_peptide [cytoplasm] => YJL050W_peptide [nucleus]. Importing YJL050W into n, no gene assigned.
- YJL050W_subunit [nucleus] => YJL050W_subunit [cytoplasm]. export YJL050W subunit from n, no gene assigned.
- YJL069C_peptide [cytoplasm] => YJL069C_peptide [nucleus]. Importing YJL069C into n, no gene assigned.
- YJL069C_subunit [nucleus] => YJL069C_subunit [cytoplasm]. export YJL069C subunit from n, no gene assigned.
- YJL109C_peptide [cytoplasm] => YJL109C_peptide [nucleus]. Importing YJL109C into n, no gene assigned.
- YJL109C_subunit [nucleus] => YJL109C_subunit [cytoplasm]. export YJL109C subunit from n, no gene assigned.
- YJR002W_peptide [cytoplasm] => YJR002W_peptide [nucleus]. Importing YJR002W into n, no gene assigned.
- YJR002W_subunit [nucleus] => YJR002W_subunit [cytoplasm]. export YJR002W subunit from n, no gene assigned.
- YJR041C_peptide [cytoplasm] => YJR041C_peptide [nucleus]. Importing YJR041C into n, no gene assigned.
- YJR041C_subunit [nucleus] => YJR041C_subunit [cytoplasm]. export YJR041C subunit from n, no gene assigned.
- YKL009W_peptide [cytoplasm] => YKL009W_peptide [nucleus]. Importing YKL009W into n, no gene assigned.
- YKL009W_subunit [nucleus] => YKL009W_subunit [cytoplasm]. export YKL009W subunit from n, no gene assigned.
- YKL010C_peptide [cytoplasm] => YKL010C_peptide [nucleus]. Importing YKL010C into n, no gene assigned.
- YKL010C_subunit [nucleus] => YKL010C_subunit [cytoplasm]. export YKL010C subunit from n, no gene assigned.
- YKL014C_peptide [cytoplasm] => YKL014C_peptide [nucleus]. Importing YKL014C into n, no gene assigned.
- YKL014C_subunit [nucleus] => YKL014C_subunit [cytoplasm]. export YKL014C subunit from n, no gene assigned.
- YKL021C_peptide [cytoplasm] => YKL021C_peptide [nucleus]. Importing YKL021C into n, no gene assigned.
- YKL021C_subunit [nucleus] => YKL021C_subunit [cytoplasm]. export YKL021C subunit from n, no gene assigned.
- YKL078W_peptide [cytoplasm] => YKL078W_peptide [nucleus]. Importing YKL078W into n, no gene assigned.
- YKL078W_subunit [nucleus] => YKL078W_subunit [cytoplasm]. export YKL078W subunit from n, no gene assigned.
- YKL082C_peptide [cytoplasm] => YKL082C_peptide [nucleus]. Importing YKL082C into n, no gene assigned.
- YKL082C_subunit [nucleus] => YKL082C_subunit [cytoplasm]. export YKL082C subunit from n, no gene assigned.
- YKL099C_peptide [cytoplasm] => YKL099C_peptide [nucleus]. Importing YKL099C into n, no gene assigned.
- YKL099C_subunit [nucleus] => YKL099C_subunit [cytoplasm]. export YKL099C subunit from n, no gene assigned.
- YKL172W_peptide [cytoplasm] => YKL172W_peptide [nucleus]. Importing YKL172W into n, no gene assigned.
- YKL172W_subunit [nucleus] => YKL172W_subunit [cytoplasm]. export YKL172W subunit from n, no gene assigned.
- YKL186C_peptide [cytoplasm] => YKL186C_peptide [nucleus]. Importing YKL186C into n, no gene assigned.
- YKL186C_subunit [nucleus] => YKL186C_subunit [cytoplasm]. export YKL186C subunit from n, no gene assigned.
- YKR024C_peptide [cytoplasm] => YKR024C_peptide [nucleus]. Importing YKR024C into n, no gene assigned.
- YKR024C_subunit [nucleus] => YKR024C_subunit [cytoplasm]. export YKR024C subunit from n, no gene assigned.
- YKR060W_peptide [cytoplasm] => YKR060W_peptide [nucleus]. Importing YKR060W into n, no gene assigned.
- YKR060W_subunit [nucleus] => YKR060W_subunit [cytoplasm]. export YKR060W subunit from n, no gene assigned.
- YKR081C_peptide [cytoplasm] => YKR081C_peptide [nucleus]. Importing YKR081C into n, no gene assigned.
- YKR081C_subunit [nucleus] => YKR081C_subunit [cytoplasm]. export YKR081C subunit from n, no gene assigned.
- YKR094C_peptide [cytoplasm] => YKR094C_peptide [nucleus]. Importing YKR094C into n, no gene assigned.
- YKR094C_subunit [nucleus] => YKR094C_subunit [cytoplasm]. export YKR094C subunit from n, no gene assigned.
- YLL008W_peptide [cytoplasm] => YLL008W_peptide [nucleus]. Importing YLL008W into n, no gene assigned.
- YLL008W_subunit [nucleus] => YLL008W_subunit [cytoplasm]. export YLL008W subunit from n, no gene assigned.
- YLL011W_peptide [cytoplasm] => YLL011W_peptide [nucleus]. Importing YLL011W into n, no gene assigned.
- YLL011W_subunit [nucleus] => YLL011W_subunit [cytoplasm]. export YLL011W subunit from n, no gene assigned.
- 16 H2O [cytoplasm] + 16 ATP [cytoplasm] + YLL024C_translocate_3 [cytoplasm] => 16 H+ [cytoplasm] + 16 phosphate [cytoplasm] + 16 ADP [cytoplasm] + YLL024C [endoplasmic reticulum]. YLL024C_Post_translation_PSTA_sec_BIP_NEFS_complex, no gene assigned.
- 8 Ubiquitin_for_Transfer [cytoplasm] + YLL024C_misf_G5 [endoplasmic reticulum] => 8 Ubiquitin [cytoplasm] + YLL024C_misf_G6 [cytoplasm]. YLL024C_Survaliancecplx formation of misfoled protein_Yos9p_Hrd1p_Hrd3p, no gene assigned.
- YLL024C_COP_coated [endoplasmic reticulum] => YLL024C_COP_coated [cytoplasm]. YLL024C_COPII_common_ERGLA_Sec12p_Sar1p_Sec23p_Sec24p_Erv29p COPII formation, no gene assigned.
- H2O [cytoplasm] + GTP [cytoplasm] + YLL024C_COP_coated [cytoplasm] => H+ [cytoplasm] + phosphate [cytoplasm] + GDP [cytoplasm] + YLL024C [Golgi]. YLL024C_COPII_common_ERGLA_Ypt1p_Uso1p_bug1p_Bet3p_Bet5p_Trs20p_Trs23p_Trs31p_Trs33p COPII fusion, no gene assigned.
- H2O [cytoplasm] + GTP [cytoplasm] + YLL024C_mature [Golgi] => H+ [cytoplasm] + phosphate [cytoplasm] + GDP [cytoplasm] + YLL024C_mature [cell envelope]. YLL024C mature HDSVI Arf1p Pep12p Swa2p Chc1p Clc1p Apl4p Apl2p Apm1p Aps1p, no gene assigned.
- H2O [cytoplasm] + GTP [cytoplasm] + YLL024C_mature [cell envelope] => H+ [cytoplasm] + phosphate [cytoplasm] + GDP [cytoplasm] + YLL024C_folding [extracellular]. YLL024C mature HDSVII Vps1p Chc1p Clc1p, no gene assigned.
- YLL034C_peptide [cytoplasm] => YLL034C_peptide [nucleus]. Importing YLL034C into n, no gene assigned.
- YLL034C_subunit [nucleus] => YLL034C_subunit [cytoplasm]. export YLL034C subunit from n, no gene assigned.
- YLR002C_peptide [cytoplasm] => YLR002C_peptide [nucleus]. Importing YLR002C into n, no gene assigned.
- YLR002C_subunit [nucleus] => YLR002C_subunit [cytoplasm]. export YLR002C subunit from n, no gene assigned.
- YLR059C_peptide [cytoplasm] => YLR059C_peptide [mitochondrion]. Importing YLR059C into m, no gene assigned.
- YLR059C_subunit [mitochondrion] => YLR059C_subunit [cytoplasm]. export YLR059C subunit from m, no gene assigned.
- YLR068W_peptide [cytoplasm] => YLR068W_peptide [nucleus]. Importing YLR068W into n, no gene assigned.
- YLR068W_subunit [nucleus] => YLR068W_subunit [cytoplasm]. export YLR068W subunit from n, no gene assigned.
- YLR106C_peptide [cytoplasm] => YLR106C_peptide [nucleus]. Importing YLR106C into n, no gene assigned.
- YLR106C_subunit [nucleus] => YLR106C_subunit [cytoplasm]. export YLR106C subunit from n, no gene assigned.
- YLR129W_peptide [cytoplasm] => YLR129W_peptide [nucleus]. Importing YLR129W into n, no gene assigned.
- YLR129W_subunit [nucleus] => YLR129W_subunit [cytoplasm]. export YLR129W subunit from n, no gene assigned.
- YLR167W_peptide [cytoplasm] => YLR167W_peptide [nucleus]. Importing YLR167W into n, no gene assigned.
- YLR167W_subunit [nucleus] => YLR167W_subunit [cytoplasm]. export YLR167W subunit from n, no gene assigned.
- YLR175W_peptide [cytoplasm] => YLR175W_peptide [nucleus]. Importing YLR175W into n, no gene assigned.
- YLR175W_subunit [nucleus] => YLR175W_subunit [cytoplasm]. export YLR175W subunit from n, no gene assigned.
- YLR186W_peptide [cytoplasm] => YLR186W_peptide [nucleus]. Importing YLR186W into n, no gene assigned.
- YLR186W_subunit [nucleus] => YLR186W_subunit [cytoplasm]. export YLR186W subunit from n, no gene assigned.
- YLR197W_peptide [cytoplasm] => YLR197W_peptide [nucleus]. Importing YLR197W into n, no gene assigned.
- YLR197W_subunit [nucleus] => YLR197W_subunit [cytoplasm]. export YLR197W subunit from n, no gene assigned.
- YLR221C_peptide [cytoplasm] => YLR221C_peptide [nucleus]. Importing YLR221C into n, no gene assigned.
- YLR221C_subunit [nucleus] => YLR221C_subunit [cytoplasm]. export YLR221C subunit from n, no gene assigned.
- YLR222C_peptide [cytoplasm] => YLR222C_peptide [nucleus]. Importing YLR222C into n, no gene assigned.
- YLR222C_subunit [nucleus] => YLR222C_subunit [cytoplasm]. export YLR222C subunit from n, no gene assigned.
- YLR276C_peptide [cytoplasm] => YLR276C_peptide [nucleus]. Importing YLR276C into n, no gene assigned.
- YLR276C_subunit [nucleus] => YLR276C_subunit [cytoplasm]. export YLR276C subunit from n, no gene assigned.
- YLR336C_peptide [cytoplasm] => YLR336C_peptide [nucleus]. Importing YLR336C into n, no gene assigned.
- YLR336C_subunit [nucleus] => YLR336C_subunit [cytoplasm]. export YLR336C subunit from n, no gene assigned.
- YLR409C_peptide [cytoplasm] => YLR409C_peptide [nucleus]. Importing YLR409C into n, no gene assigned.
- YLR409C_subunit [nucleus] => YLR409C_subunit [cytoplasm]. export YLR409C subunit from n, no gene assigned.
- YLR430W_peptide [cytoplasm] => YLR430W_peptide [nucleus]. Importing YLR430W into n, no gene assigned.
- YLR430W_subunit [nucleus] => YLR430W_subunit [cytoplasm]. export YLR430W subunit from n, no gene assigned.
- YLR449W_peptide [cytoplasm] => YLR449W_peptide [nucleus]. Importing YLR449W into n, no gene assigned.
- YLR449W_subunit [nucleus] => YLR449W_subunit [cytoplasm]. export YLR449W subunit from n, no gene assigned.
- YML074C_peptide [cytoplasm] => YML074C_peptide [nucleus]. Importing YML074C into n, no gene assigned.
- YML074C_subunit [nucleus] => YML074C_subunit [cytoplasm]. export YML074C subunit from n, no gene assigned.
- YML093W_peptide [cytoplasm] => YML093W_peptide [nucleus]. Importing YML093W into n, no gene assigned.
- YML093W_subunit [nucleus] => YML093W_subunit [cytoplasm]. export YML093W subunit from n, no gene assigned.
- YMR049C_peptide [cytoplasm] => YMR049C_peptide [nucleus]. Importing YMR049C into n, no gene assigned.
- YMR049C_subunit [nucleus] => YMR049C_subunit [cytoplasm]. export YMR049C subunit from n, no gene assigned.
- YMR093W_peptide [cytoplasm] => YMR093W_peptide [nucleus]. Importing YMR093W into n, no gene assigned.
- YMR093W_subunit [nucleus] => YMR093W_subunit [cytoplasm]. export YMR093W subunit from n, no gene assigned.
- YMR128W_peptide [cytoplasm] => YMR128W_peptide [nucleus]. Importing YMR128W into n, no gene assigned.
- YMR128W_subunit [nucleus] => YMR128W_subunit [cytoplasm]. export YMR128W subunit from n, no gene assigned.
- YMR229C_peptide [cytoplasm] => YMR229C_peptide [nucleus]. Importing YMR229C into n, no gene assigned.
- YMR229C_subunit [nucleus] => YMR229C_subunit [cytoplasm]. export YMR229C subunit from n, no gene assigned.
- YMR290C_peptide [cytoplasm] => YMR290C_peptide [nucleus]. Importing YMR290C into n, no gene assigned.
- YMR290C_subunit [nucleus] => YMR290C_subunit [cytoplasm]. export YMR290C subunit from n, no gene assigned.
- YNL002C_peptide [cytoplasm] => YNL002C_peptide [nucleus]. Importing YNL002C into n, no gene assigned.
- YNL002C_subunit [nucleus] => YNL002C_subunit [cytoplasm]. export YNL002C subunit from n, no gene assigned.
- YNL061W_peptide [cytoplasm] => YNL061W_peptide [nucleus]. Importing YNL061W into n, no gene assigned.
- YNL061W_subunit [nucleus] => YNL061W_subunit [cytoplasm]. export YNL061W subunit from n, no gene assigned.
- YNL075W_peptide [cytoplasm] => YNL075W_peptide [nucleus]. Importing YNL075W into n, no gene assigned.
- YNL075W_subunit [nucleus] => YNL075W_subunit [cytoplasm]. export YNL075W subunit from n, no gene assigned.
- YNL182C_peptide [cytoplasm] => YNL182C_peptide [nucleus]. Importing YNL182C into n, no gene assigned.
- YNL182C_subunit [nucleus] => YNL182C_subunit [cytoplasm]. export YNL182C subunit from n, no gene assigned.
- YNL227C_peptide [cytoplasm] => YNL227C_peptide [nucleus]. Importing YNL227C into n, no gene assigned.
- YNL227C_subunit [nucleus] => YNL227C_subunit [cytoplasm]. export YNL227C subunit from n, no gene assigned.
- YNR038W_peptide [cytoplasm] => YNR038W_peptide [nucleus]. Importing YNR038W into n, no gene assigned.
- YNR038W_subunit [nucleus] => YNR038W_subunit [cytoplasm]. export YNR038W subunit from n, no gene assigned.
- YNR053C_peptide [cytoplasm] => YNR053C_peptide [nucleus]. Importing YNR053C into n, no gene assigned.
- YNR053C_subunit [nucleus] => YNR053C_subunit [cytoplasm]. export YNR053C subunit from n, no gene assigned.
- YNR054C_peptide [cytoplasm] => YNR054C_peptide [nucleus]. Importing YNR054C into n, no gene assigned.
- YNR054C_subunit [nucleus] => YNR054C_subunit [cytoplasm]. export YNR054C subunit from n, no gene assigned.
- YOL010W_peptide [cytoplasm] => YOL010W_peptide [nucleus]. Importing YOL010W into n, no gene assigned.
- YOL010W_subunit [nucleus] => YOL010W_subunit [cytoplasm]. export YOL010W subunit from n, no gene assigned.
- YOL041C_peptide [cytoplasm] => YOL041C_peptide [nucleus]. Importing YOL041C into n, no gene assigned.
- YOL041C_subunit [nucleus] => YOL041C_subunit [cytoplasm]. export YOL041C subunit from n, no gene assigned.
- YOL077C_peptide [cytoplasm] => YOL077C_peptide [nucleus]. Importing YOL077C into n, no gene assigned.
- YOL077C_subunit [nucleus] => YOL077C_subunit [cytoplasm]. export YOL077C subunit from n, no gene assigned.
- YOL144W_peptide [cytoplasm] => YOL144W_peptide [nucleus]. Importing YOL144W into n, no gene assigned.
- YOL144W_subunit [nucleus] => YOL144W_subunit [cytoplasm]. export YOL144W subunit from n, no gene assigned.
- YOR004W_peptide [cytoplasm] => YOR004W_peptide [mitochondrion]. Importing YOR004W into m, no gene assigned.
- YOR004W_subunit [mitochondrion] => YOR004W_subunit [cytoplasm]. export YOR004W subunit from m, no gene assigned.
- YOR048C_peptide [cytoplasm] => YOR048C_peptide [nucleus]. Importing YOR048C into n, no gene assigned.
- YOR048C_subunit [nucleus] => YOR048C_subunit [cytoplasm]. export YOR048C subunit from n, no gene assigned.
- YOR078W_peptide [cytoplasm] => YOR078W_peptide [nucleus]. Importing YOR078W into n, no gene assigned.
- YOR078W_subunit [nucleus] => YOR078W_subunit [cytoplasm]. export YOR078W subunit from n, no gene assigned.
- YOR206W_peptide [cytoplasm] => YOR206W_peptide [nucleus]. Importing YOR206W into n, no gene assigned.
- YOR206W_subunit [nucleus] => YOR206W_subunit [cytoplasm]. export YOR206W subunit from n, no gene assigned.
- YOR272W_peptide [cytoplasm] => YOR272W_peptide [nucleus]. Importing YOR272W into n, no gene assigned.
- YOR272W_subunit [nucleus] => YOR272W_subunit [cytoplasm]. export YOR272W subunit from n, no gene assigned.
- YOR287C_peptide [cytoplasm] => YOR287C_peptide [nucleus]. Importing YOR287C into n, no gene assigned.
- YOR287C_subunit [nucleus] => YOR287C_subunit [cytoplasm]. export YOR287C subunit from n, no gene assigned.
- YOR294W_peptide [cytoplasm] => YOR294W_peptide [nucleus]. Importing YOR294W into n, no gene assigned.
- YOR294W_subunit [nucleus] => YOR294W_subunit [cytoplasm]. export YOR294W subunit from n, no gene assigned.
- YOR310C_peptide [cytoplasm] => YOR310C_peptide [nucleus]. Importing YOR310C into n, no gene assigned.
- YOR310C_subunit [nucleus] => YOR310C_subunit [cytoplasm]. export YOR310C subunit from n, no gene assigned.
- YPL043W_peptide [cytoplasm] => YPL043W_peptide [nucleus]. Importing YPL043W into n, no gene assigned.
- YPL043W_subunit [nucleus] => YPL043W_subunit [cytoplasm]. export YPL043W subunit from n, no gene assigned.
- YPL093W_peptide [cytoplasm] => YPL093W_peptide [nucleus]. Importing YPL093W into n, no gene assigned.
- YPL093W_subunit [nucleus] => YPL093W_subunit [cytoplasm]. export YPL093W subunit from n, no gene assigned.

Subsystem: Transport